One subsystem of Rhodosporidium toruloides-GEM_v1.3.0 (SysBioChalmers/MESBcourse), a genome-scale metabolic model of Rhodotorula toruloides NP11: 11 reactions and 6 genes.
The model file names no subsystems; reactions are grouped by the subsystem or pathway that their identifiers have in BiGG, VMH, KEGG or MetaCyc, so a group may be only a fragment of its pathway.

1. choline kinase, EC 2.7.1.32
   0.343323 prot_M7WMN2 + ATP + choline → ADP + choline phosphate + H+  (cytoplasm)
   Genes: RHTO_05278
   Note: Included by getModelFromHomology

2. choline phosphate cytididyltransferase, EC 2.7.7.15
   0.373874 prot_M7WQS7 + choline phosphate + CTP + H+ → CDP-choline + diphosphate  (cytoplasm)
   Genes: RHTO_03360
   Note: Included by getModelFromHomology

3. ethanolamine kinase, EC 2.7.1.32, 2.7.1.82
   0.48497 prot_M7WMN2 + ATP + ethanolamine → ADP + H+ + O-phosphoethanolamine  (cytoplasm)
   Genes: RHTO_05278
   Note: Included by getModelFromHomology

4. phosphoethanolamine cytidyltransferase, EC 2.7.7.14
   0.373874 prot_M7WQS7 + CTP + H+ + O-phosphoethanolamine → CDP-ethanolamine + diphosphate  (cytoplasm)
   Genes: RHTO_03360
   Note: Identified from homology, manual curation

5. glycerol-3-phosphate dehydrogenase (NAD), EC 1.1.1.8
   0.0274509 prot_M7WSY9 + dihydroxyacetone phosphate + H+ + NADH → glycerol 3-phosphate + NAD  (cytoplasm)
   Genes: RHTO_02273
   Note: Included by getModelFromHomology

6. glycerol-3-phosphate dehydrogenase (NAD), EC 1.1.1.8
   0.0350926 prot_M7WXS9 + dihydroxyacetone phosphate + H+ + NADH → glycerol 3-phosphate + NAD  (cytoplasm)
   Genes: RHTO_08013
   Note: Included by getModelFromHomology

7. glycerol-3-phosphate dehydrogenase (fad), EC 1.1.5.3
   0.790933 prot_M7XSX2 [cytoplasm] + FAD [mitochondrion] + glycerol 3-phosphate [mitochondrion] → dihydroxyacetone phosphate [mitochondrion] + FADH2 [mitochondrion]
   Genes: RHTO_07665
   Note: Included by getModelFromHomology

8. glycerol-3-phosphate dehydrogenase (NAD), EC 1.1.1.8
   0.0274509 prot_M7WSY9 [cytoplasm] + dihydroxyacetone phosphate [mitochondrion] + H+ [mitochondrion] + NADH [mitochondrion] → glycerol 3-phosphate [mitochondrion] + NAD [mitochondrion]
   Genes: RHTO_02273
   Note: Included by getModelFromHomology

9. glycerol-3-phosphate dehydrogenase (NAD), EC 1.1.1.8
   0.0350926 prot_M7WXS9 [cytoplasm] + dihydroxyacetone phosphate [mitochondrion] + H+ [mitochondrion] + NADH [mitochondrion] → glycerol 3-phosphate [mitochondrion] + NAD [mitochondrion]
   Genes: RHTO_08013
   Note: Included by getModelFromHomology

10. CTP:phosphatidate cytidyltransferase, EC 2.7.7.41
   1.80764 prot_M7XE45 [cytoplasm] + CTP [mitochondrion] + phosphatidate [mitochondrion] → diphosphate [mitochondrion] + H+ [mitochondrion] + CDP-diacylglycerol [mitochondrion]
   Genes: RHTO_06426
   Note: Included by getModelFromHomology

11. CTP:phosphatidate cytidyltransferase (reversible), EC 2.7.7.41
   1.80764 prot_M7XE45 [cytoplasm] + diphosphate [mitochondrion] + H+ [mitochondrion] + CDP-diacylglycerol [mitochondrion] → CTP [mitochondrion] + phosphatidate [mitochondrion]
   Genes: RHTO_06426
   Note: Included by getModelFromHomology

Subsystem: Glycerophospholipid metabolism